One subsystem of EMBL GEMs Acidaminobacter hydrogenoformans DSM 2784, a genome-scale metabolic model of Acidaminobacter hydrogenoformans DSM 2784: 19 reactions and 22 genes.
The model file names no subsystems; reactions are grouped by the subsystem or pathway that their identifiers have in BiGG, VMH, KEGG or MetaCyc, so a group may be only a fragment of its pathway.

1. Adenylosuccinate synthase, EC 6.3.4.4
   L-Aspartate + GTP + IMP -> N6-(1,2-Dicarboxyethyl)-AMP + GDP + 2 H+ + Phosphate  (cytosol)
   Genes: WP_092589130.1

2. Adenylsuccinate lyase, EC 4.3.2.2
   N6-(1,2-Dicarboxyethyl)-AMP <-> AMP + Fumarate  (cytosol)
   Genes: WP_092589233.1

3. Adenylosuccinate lyase, EC 4.3.2.2
   (S)-2-[5-Amino-1-(5-phospho-D-ribosyl)imidazole-4-carboxamido]succinate <-> 5-Amino-1-(5-Phospho-D-ribosyl)imidazole-4-carboxamide + Fumarate  (cytosol)
   Genes: WP_092589233.1

4. Phosphoribosylaminoimidazolecarboxamide formyltransferase, EC 2.1.2.3
   10-Formyltetrahydrofolate + 5-Amino-1-(5-Phospho-D-ribosyl)imidazole-4-carboxamide <-> 5-Formamido-1-(5-phospho-D-ribosyl)imidazole-4-carboxamide + 5,6,7,8-Tetrahydrofolate  (cytosol)
   Genes: WP_092590173.1

5. Phosphoribosylglycinamide formyltransferase, EC 2.1.2.2
   10-Formyltetrahydrofolate + N1-(5-Phospho-D-ribosyl)glycinamide <-> N2-Formyl-N1-(5-phospho-D-ribosyl)glycinamide + H+ + 5,6,7,8-Tetrahydrofolate  (cytosol)
   Genes: WP_092590172.1

6. Phosphoribosylformylglycinamidine synthase, EC 6.3.5.3
   ATP + N2-Formyl-N1-(5-phospho-D-ribosyl)glycinamide + L-Glutamine + H2O -> ADP + 2-(Formamido)-N1-(5-phospho-D-ribosyl)acetamidine + L-Glutamate + H+ + Phosphate  (cytosol)
   Genes: WP_092590168.1

7. Phosphoribosylaminoimidazole synthase, EC 6.3.3.1
   ATP + 2-(Formamido)-N1-(5-phospho-D-ribosyl)acetamidine -> ADP + 5-amino-1-(5-phospho-D-ribosyl)imidazole + 2 H+ + Phosphate  (cytosol)
   Genes: WP_092590171.1

8. Aspartate carbamoyltransferase, EC 2.1.3.2
   L-Aspartate + Carbamoyl phosphate -> N-Carbamoyl-L-aspartate + H+ + Phosphate  (cytosol)
   Genes: WP_092593224.1 and WP_092593226.1

9. Dihydroorotase, EC 3.5.2.3
   (S)-Dihydroorotate + H2O <-> N-Carbamoyl-L-aspartate + H+  (cytosol)
   Genes: WP_092589021.1 or WP_092593228.1

10. CTP synthase (glutamine), EC 6.3.4.2
   ATP + L-Glutamine + H2O + UTP -> ADP + CTP + L-Glutamate + 2 H+ + Phosphate  (cytosol)
   Genes: WP_092588859.1

11. Dihydoorotic acid dehydrogenase  irreversible, EC 1.3.99.11
   (S)-Dihydroorotate + O2 -> Hydrogen peroxide + Orotate  (cytosol)
   Genes: WP_092593233.1 and WP_092593237.1

12. Orotate phosphoribosyltransferase, EC 2.4.2.10
   Orotidine 5'-phosphate + Diphosphate <-> Orotate + 5-Phospho-alpha-D-ribose 1-diphosphate  (cytosol)
   Genes: WP_092588929.1

13. Glutamine phosphoribosyldiphosphate amidotransferase, EC 2.4.2.14
   L-Glutamine + H2O + 5-Phospho-alpha-D-ribose 1-diphosphate -> L-Glutamate + Diphosphate + 5-Phospho-beta-D-ribosylamine  (cytosol)
   Genes: WP_092590192.1

14. Phosphoribosylglycinamide synthase, EC 6.3.4.13
   ATP + Glycine + 5-Phospho-beta-D-ribosylamine <-> ADP + N1-(5-Phospho-D-ribosyl)glycinamide + H+ + Phosphate  (cytosol)
   Genes: WP_092590174.1

15. IMP dehydrogenase, EC 1.1.1.205
   H2O + IMP + NAD+ -> H+ + NADH + Xanthosine 5'-phosphate  (cytosol)
   Genes: WP_092592696.1

16. GMP synthase, EC 6.3.5.2
   ATP + L-Glutamine + H2O + Xanthosine 5'-phosphate -> AMP + L-Glutamate + GMP + 2 H+ + Diphosphate  (cytosol)
   Genes: WP_092591508.1 or WP_092592744.1

17. Guanylate kinase  GMPdATP, EC 2.7.4.8
   DATP + GMP <-> DADP + GDP  (cytosol)
   Genes: WP_092589306.1

18. Orotidine-5'-phosphate decarboxylase, EC 4.1.1.23
   H+ + Orotidine 5'-phosphate -> CO2 + UMP  (cytosol)
   Genes: WP_092593230.1

19. Phosphoribosylaminoimidazolesuccinocarboxamide synthase, EC 6.3.2.6
   5-amino-1-(5-phospho-D-ribosyl)imidazole-4-carboxylate + L-Aspartate + ATP -> (S)-2-[5-Amino-1-(5-phospho-D-ribosyl)imidazole-4-carboxamido]succinate + ADP + H+ + Phosphate  (cytosol)
   Genes: WP_092590170.1

Genes: WP_092589233.1, WP_092589130.1, WP_092590173.1, WP_092593224.1, WP_092593226.1, WP_092588859.1, WP_092593233.1, WP_092593237.1, WP_092589021.1, WP_092593228.1, WP_092590172.1, WP_092589306.1, WP_092590192.1, WP_092591508.1, WP_092592744.1, WP_092592696.1, WP_092593230.1, WP_092588929.1, WP_092590174.1, WP_092590171.1, WP_092590170.1, WP_092590168.1

Subsystem: Purine and Pyrimidine Biosynthesis